# beta-Lactam resistance - Burkholderia pseudomallei HBPUB10134a
KEGG pathway bpsh01501
Organism: Burkholderia pseudomallei HBPUB10134a (Prokaryotes > Bacteria > Betaproteobacteria > Burkholderia)
Genes are placed on KEGG's reference pathway by orthology. The organism may not use every step.
Class: Human Diseases > Drug resistance: antimicrobial

## Interactions and regulation (reference wiring, genes placed by orthology)
  DR55_4789 [ompU] activates beta-Lactam antibiotics.
  beta-Lactam antibiotics inhibits DR55_1328 [mrcA] group (DR55_1328 [mrcA], DR55_2482 [mrcA], DR55_5120 [mrcA], DR55_5423 [mrcA]), mrdA, DR55_1482 [ftsI]/DR55_4052 [ftsI]/DR55_4073 [ftsI] and the complex of DR55_305 [acrB]/DR55_2904 [mexY] + mexA/DR55_2905 [mexX] + oprM group (oprM, DR55_1409 [tolC], DR55_3175 [tolC], DR55_3996 [tolC], DR55_1054 [oprM], DR55_3021 [oprM], DR55_304 [oprM], DR55_3083 [oprM], DR55_4207 [oprM], DR55_4729 [oprM], DR55_5797 [oprM]).
  beta-Lactam antibiotics indirectly activates DR55_896 [ampG] and DR55_5586 [oppA] group (DR55_5586 [oppA], DR55_5587 [oppB], DR55_5588 [oppC], DR55_5589 [oppD], DR55_5590 [oppF]).
  DR55_5586 [oppA] group indirectly activates DR55_2092 [nagZ]/DR55_3127 [nagZ].
  DR55_896 [ampG] indirectly activates DR55_2092 [nagZ]/DR55_3127 [nagZ].
  DR55_2906 [mexZ] represses expression of DR55_2905 [mexX] and DR55_2904 [mexY].
  DR55_5732 [blaOXA-42] inhibits beta-Lactam antibiotics.
  bla inhibits beta-Lactam antibiotics.

## Genes
  DR55_4789: gram-negative porin family protein [K08720]
  DR55_896: major Facilitator Superfamily protein [K08218]
  DR55_2092: hypothetical protein [K01207; EC 3.2.1.52]
  DR55_3127: hypothetical protein [K01207; EC 3.2.1.52]
  DR55_5586: bacterial extracellular solute-binding s, 5 Middle family protein [K15580]
  DR55_5587: binding--dependent transport system inner membrane component family protein [K15581]
  DR55_5588: binding--dependent transport system inner membrane component family protein [K15582]
  DR55_5589: hypothetical protein [K15583]
  DR55_5590: hypothetical protein [K10823]
  bla (DR55_4388): beta-lactamase Toho-1 [K17836; EC 3.5.2.6]
  DR55_2906: putative transcriptional regulator domain protein [K18129]
  DR55_2905: efflux transporter, RND family, MFP subunit [K18094]
  DR55_2904: RND transporter, hydrophobe/amphiphile efflux-1 family protein [K18095]
  mexA (DR55_306): multidrug resistance protein mexA [K03585]
  DR55_305: RND transporter, hydrophobe/amphiphile efflux-1 family protein [K18138]
  DR55_1054: efflux transporter, outer membrane factor (OMF) lipo, NodT family protein [K18139]
  oprM (DR55_2903): outer membrane protein oprM [K18139]
  DR55_3021: efflux transporter, outer membrane factor (OMF) lipo, NodT family protein [K18139]
  DR55_304: efflux transporter, outer membrane factor (OMF) lipo, NodT family protein [K18139]
  DR55_3083: efflux transporter, outer membrane factor (OMF) lipo, NodT family protein [K18139]
  DR55_4207: efflux transporter, outer membrane factor (OMF) lipo, NodT family protein [K18139]
  oprM (DR55_4613): outer membrane protein oprM [K18139]
  DR55_4729: efflux transporter, outer membrane factor (OMF) lipo, NodT family protein [K18139]
  DR55_5797: efflux transporter, outer membrane factor (OMF) lipo, NodT family protein [K18139]
  DR55_1409: outer membrane efflux family protein [K12340]
  DR55_3175: putative outer membrane efflux protein [K12340]
  DR55_3996: outer membrane efflux family protein [K12340]
  DR55_1328: penicillin-binding , 1A family protein [K05366; EC 2.4.99.28, 3.4.16.4]
  DR55_2482: penicillin-binding , 1A family protein [K05366; EC 2.4.99.28, 3.4.16.4]
  DR55_5120: penicillin-binding , 1A family protein [K05366; EC 2.4.99.28, 3.4.16.4]
  DR55_5423: penicillin binding transpeptidase domain protein [K05366; EC 2.4.99.28, 3.4.16.4]
  mrdA (DR55_909): penicillin-binding protein 2 [K05515; EC 3.4.16.4]
  DR55_1482: penicillin binding transpeptidase domain protein [K03587; EC 3.4.16.4]
  DR55_4052: penicillin binding transpeptidase domain protein [K03587; EC 3.4.16.4]
  DR55_4073: penicillin binding transpeptidase domain protein [K03587; EC 3.4.16.4]
  DR55_5732: penicillin binding transpeptidase domain protein [K19209; EC 3.5.2.6]
